Cardiolipin Biosynthesis CL(11:0/13:0/a-17:0/20:0) (SMP0608265)

Organism: Rattus norvegicus
Category: Metabolite Pathway / Metabolic
Propagated by homology from SMP0183733

Summary:
Cardiolipin (CL) is an important component of the inner mitochondrial membrane where it constitutes about 20% of the total lipid composition. It is essential for the optimal function of numerous enzymes that are involved in mitochondrial energy metabolism (Wikipedia). Cardiolipin biosynthesis occurs mainly in the mitochondria, but there also exists an alternative synthesis route for CDP-diacylglycerol that takes place in the endoplasmic reticulum. This second route may supplement this pathway. All membrane-localized enzymes are coloured dark green in the image. First, dihydroxyacetone phosphate (or glycerone phosphate) from glycolysis is used by the cytosolic enzyme glycerol-3-phosphate dehydrogenase [NAD(+)] to synthesize sn-glycerol 3-phosphate. Second, the mitochondrial outer membrane enzyme glycerol-3-phosphate acyltransferase esterifies an acyl-group to the sn-1 position of sn-glycerol 3-phosphate to form 1-acyl-sn-glycerol 3-phosphate (lysophosphatidic acid or LPA). Third, the enzyme 1-acyl-sn-glycerol-3-phosphate acyltransferase converts LPA into phosphatidic acid (PA or 1,2-diacyl-sn-glycerol 3-phosphate) by esterifying an acyl-group to the sn-2 position of the glycerol backbone. PA is then transferred to the inner mitochondrial membrane to continue cardiolipin synthesis. Fourth, magnesium-dependent phosphatidate cytidylyltransferase catalyzes the conversion of PA into CDP-diacylglycerol. Fifth, CDP-diacylglycerol--glycerol-3-phosphate 3-phosphatidyltransferase synthesizes phosphatidylglycerophosphate (PGP). Sixth, phosphatidylglycerophosphatase and protein-tyrosine phosphatase dephosphorylates PGP to form phosphatidylglycerol (PG). Last, cardiolipin synthase catalyzes the synthesis of cardiolipin by transferring a phosphatidyl group from a second CDP-diacylglycerol to PG. It requires a divalent metal cation cofactor.

References:
PMID 15057822, PMID 22673903, PMID 15489334, PMID 15632090